One subsystem of genome-scale metabolic model for Pseudomonas aeruginosa PAO1 (medeirosfilho1/Integration-paeruginosa), a genome-scale metabolic model of Pseudomonas aeruginosa PAO1: 87 reactions and 54 genes (part 3 of 17).

(continued) PA3454) or (PA1737 and PA2815 and PA3426 and PA3454) or (PA1737 and PA2815 and PA3454) and PA4330 or (PA1737 and PA2815 and PA3454) and PA5188 or (PA1737 and PA2841 and PA2940 and PA4435) or (PA1737 and PA2841 and PA2940 and PA4994) or (PA1737 and PA2841 and foaB [PA3013] and PA4435) or (PA1737 and PA2841 and foaB [PA3013] and PA4994) or (PA1737 and PA2841 and PA3454 and PA4435) or (PA1737 and PA2841 and PA3454 and PA4994) or PA1737 and (PA2940 and faoA [PA3014] and PA4435) or PA1737 and (PA2940 and faoA [PA3014] and PA4994) or (PA1737 and PA2940 and PA3426 and PA4435) or (PA1737 and PA2940 and PA3426 and PA4994) or (PA1737 and PA2940 and PA4330 and PA4435) or (PA1737 and PA2940 and PA4330 and PA4994) or (PA1737 and PA2940 and PA4435) and PA5188 or (PA1737 and PA2940 and PA4994) and PA5188 or PA1737 and (foaB [PA3013] and faoA [PA3014] and PA4435) or PA1737 and (foaB [PA3013] and faoA [PA3014] and PA4994) or (PA1737 and foaB [PA3013] and PA3426 and PA4435) or (PA1737 and foaB [PA3013] and PA3426 and PA4994) or (PA1737 and foaB [PA3013] and PA4330 and PA4435) or (PA1737 and foaB [PA3013] and PA4330 and PA4994) or (PA1737 and foaB [PA3013] and PA4435) and PA5188 or (PA1737 and foaB [PA3013] and PA4994) and PA5188 or PA1737 and (faoA [PA3014] and PA3454 and PA4435) or PA1737 and (faoA [PA3014] and PA3454 and PA4994) or (PA1737 and PA3426 and PA3454 and PA4435) or (PA1737 and PA3426 and PA3454 and PA4994) or (PA1737 and PA3454 and PA4330 and PA4435) or (PA1737 and PA3454 and PA4330 and PA4994) or (PA1737 and PA3454 and PA4435) and PA5188 or (PA1737 and PA3454 and PA4994) and PA5188 or PA1748 and (PA2550 and PA2940 and faoA [PA3014]) or (PA1748 and PA2550 and PA2940 and PA5188) or PA1748 and (PA2550 and foaB [PA3013] and faoA [PA3014]) or (PA1748 and PA2550 and foaB [PA3013] and PA5188) or PA1748 and (PA2550 and faoA [PA3014] and PA3454) or (PA1748 and PA2550 and PA3454 and PA5188) or PA1748 and (PA2815 and PA2940 and faoA [PA3014]) or (PA1748 and PA2815 and PA2940 and PA5188) or PA1748 and (PA2815 and foaB [PA3013] and faoA [PA3014]) or (PA1748 and PA2815 and foaB [PA3013] and PA5188) or PA1748 and (PA2815 and faoA [PA3014] and PA3454) or (PA1748 and PA2815 and PA3454 and PA5188) or PA1748 and (PA2940 and faoA [PA3014] and PA4435) or PA1748 and (PA2940 and faoA [PA3014] and PA4994) or (PA1748 and PA2940 and PA4435 and PA5188) or (PA1748 and PA2940 and PA4994 and PA5188) or PA1748 and (foaB [PA3013] and faoA [PA3014] and PA4435) or PA1748 and (foaB [PA3013] and faoA [PA3014] and PA4994) or (PA1748 and foaB [PA3013] and PA4435 and PA5188) or (PA1748 and foaB [PA3013] and PA4994 and PA5188) or PA1748 and (faoA [PA3014] and PA3454 and PA4435) or PA1748 and (faoA [PA3014] and PA3454 and PA4994) or (PA1748 and PA3454 and PA4435 and PA5188) or (PA1748 and PA3454 and PA4994 and PA5188) or PA1821 and (PA2550 and PA2940 and faoA [PA3014]) or (PA1821 and PA2550 and PA2940 and PA5188) or PA1821 and (PA2550 and foaB [PA3013] and faoA [PA3014]) or (PA1821 and PA2550 and foaB [PA3013] and PA5188) or PA1821 and (PA2550 and faoA [PA3014] and PA3454) or (PA1821 and PA2550 and PA3454 and PA5188) or PA1821 and (PA2815 and PA2940 and faoA [PA3014]) or (PA1821 and PA2815 and PA2940 and PA5188) or PA1821 and (PA2815 and foaB [PA3013] and faoA [PA3014]) or (PA1821 and PA2815 and foaB [PA3013] and PA5188) or PA1821 and (PA2815 and faoA [PA3014] and PA3454) or (PA1821 and PA2815 and PA3454 and PA5188) or PA1821 and (PA2940 and faoA [PA3014] and PA4435) or PA1821 and (PA2940 and faoA [PA3014] and PA4994) or (PA1821 and PA2940 and PA4435 and PA5188) or (PA1821 and PA2940 and PA4994 and PA5188) or PA1821 and (foaB [PA3013] and faoA [PA3014] and PA4435) or PA1821 and (foaB [PA3013] and faoA [PA3014] and PA4994) or (PA1821 and foaB [PA3013] and PA4435 and PA5188) or (PA1821 and foaB [PA3013] and PA4994 and PA5188) or PA1821 and (faoA [PA3014] and PA3454 and PA4435) or PA1821 and (faoA [PA3014] and PA3454 and PA4994) or (PA1821 and PA3454 and PA4435 and PA5188) or (PA1821 and PA3454 and PA4994 and PA5188) or (PA2550 and PA2767 and PA2940 and faoA [PA3014]) or (PA2550 and PA2767 and PA2940 and PA5188) or (PA2550 and PA2767 and foaB [PA3013] and faoA [PA3014]) or (PA2550 and PA2767 and foaB [PA3013] and PA5188) or (PA2550 and PA2767 and faoA [PA3014] and PA3454) or (PA2550 and PA2767 and PA3454 and PA5188) or (PA2550 and PA2841 and PA2940 and faoA [PA3014]) or (PA2550 and PA2841 and PA2940 and PA5188) or (PA2550 and PA2841 and foaB [PA3013] and faoA [PA3014]) or (PA2550 and PA2841 and foaB [PA3013] and PA5188) or (PA2550 and PA2841 and faoA [PA3014] and PA3454) or (PA2550 and PA2841 and PA3454 and PA5188) or (PA2550 and PA2940 and faoA [PA3014]) and PA3426 or (PA2550 and PA2940 and faoA [PA3014]) and PA4330 or (PA2550 and PA2940 and faoA [PA3014]) and PA5188 or (PA2550 and PA2940 and PA3426 and PA5188) or (PA2550 and PA2940 and PA4330 and PA5188) or (PA2550 and foaB [PA3013] and faoA [PA3014]) and PA3426 or (PA2550 and foaB [PA3013] and faoA [PA3014]) and PA4330 or (PA2550 and foaB [PA3013] and faoA [PA3014]) and PA5188 or (PA2550 and foaB [PA3013] and PA3426 and PA5188) or (PA2550 and foaB [PA3013] and PA4330 and PA5188) or (PA2550 and faoA [PA3014] and PA3426 and PA3454) or (PA2550 and faoA [PA3014] and PA3454) and PA4330 or (PA2550 and faoA [PA3014] and PA3454) and PA5188 or (PA2550 and PA3426 and PA3454 and PA5188) or (PA2550 and PA3454 and PA4330 and PA5188) or PA2767 and (PA2815 and PA2940 and faoA [PA3014]) or (PA2767 and PA2815 and PA2940 and PA5188) or PA2767 and (PA2815 and foaB [PA3013] and faoA [PA3014]) or (PA2767 and PA2815 and foaB [PA3013] and PA5188) or PA2767 and (PA2815 and faoA [PA3014] and PA3454) or (PA2767 and PA2815 and PA3454 and PA5188) or PA2767 and (PA2940 and faoA [PA3014] and PA4435) or PA2767 and (PA2940 and faoA [PA3014] and PA4994) or (PA2767 and PA2940 and PA4435 and PA5188) or (PA2767 and PA2940 and PA4994 and PA5188) or PA2767 and (foaB [PA3013] and faoA [PA3014] and PA4435) or PA2767 and (foaB [PA3013] and faoA [PA3014] and PA4994) or (PA2767 and foaB [PA3013] and PA4435 and PA5188) or (PA2767 and foaB [PA3013] and PA4994 and PA5188) or PA2767 and (faoA [PA3014] and PA3454 and PA4435) or PA2767 and (faoA [PA3014] and PA3454 and PA4994) or (PA2767 and PA3454 and PA4435 and PA5188) or (PA2767 and PA3454 and PA4994 and PA5188) or (PA2815 and PA2841 and PA2940 and faoA [PA3014]) or (PA2815 and PA2841 and PA2940 and PA5188) or (PA2815 and PA2841 and foaB [PA3013] and faoA [PA3014]) or (PA2815 and PA2841 and foaB [PA3013] and PA5188) or (PA2815 and PA2841 and faoA [PA3014] and PA3454) or (PA2815 and PA2841 and PA3454 and PA5188) or (PA2815 and PA2940 and faoA [PA3014]) and PA3426 or (PA2815 and PA2940 and faoA [PA3014]) and PA4330 or (PA2815 and PA2940 and faoA [PA3014]) and PA5188 or (PA2815 and PA2940 and PA3426 and PA5188) or (PA2815 and PA2940 and PA4330 and PA5188) or (PA2815 and foaB [PA3013] and faoA [PA3014]) and PA3426 or (PA2815 and foaB [PA3013] and faoA [PA3014]) and PA4330 or (PA2815 and foaB [PA3013] and faoA [PA3014]) and PA5188 or (PA2815 and foaB [PA3013] and PA3426 and PA5188) or (PA2815 and foaB [PA3013] and PA4330 and PA5188) or (PA2815 and faoA [PA3014] and PA3426 and PA3454) or (PA2815 and faoA [PA3014] and PA3454) and PA4330 or (PA2815 and faoA [PA3014] and PA3454) and PA5188 or (PA2815 and PA3426 and PA3454 and PA5188) or (PA2815 and PA3454 and PA4330 and PA5188) or PA2841 and (PA2940 and faoA [PA3014] and PA4435) or PA2841 and (PA2940 and faoA [PA3014] and PA4994) or (PA2841 and PA2940 and PA4435 and PA5188) or (PA2841 and PA2940 and PA4994 and PA5188) or PA2841 and (foaB [PA3013] and faoA [PA3014] and PA4435) or PA2841 and (foaB [PA3013] and faoA [PA3014] and PA4994) or (PA2841 and foaB [PA3013] and PA4435 and PA5188) or (PA2841 and foaB [PA3013] and PA4994 and PA5188) or PA2841 and (faoA [PA3014] and PA3454 and PA4435) or PA2841 and (faoA [PA3014] and PA3454 and PA4994) or (PA2841 and PA3454 and PA4435 and PA5188) or (PA2841 and PA3454 and PA4994 and PA5188) or (PA2940 and faoA [PA3014] and PA3426 and PA4435) or (PA2940 and faoA [PA3014] and PA3426 and PA4994) or (PA2940 and faoA [PA3014] and PA4330 and PA4435) or (PA2940 and faoA [PA3014] and PA4330 and PA4994) or (PA2940 and faoA [PA3014] and PA4435) and PA5188 or (PA2940 and faoA [PA3014] and PA4994) and PA5188 or (PA2940 and PA3426 and PA4435 and PA5188) or (PA2940 and PA3426 and PA4994 and PA5188) or (PA2940 and PA4330 and PA4435 and PA5188) or (PA2940 and PA4330 and PA4994 and PA5188) or (foaB [PA3013] and faoA [PA3014] and PA3426 and PA4435) or (foaB [PA3013] and faoA [PA3014] and PA3426 and PA4994) or (foaB [PA3013] and faoA [PA3014] and PA4330 and PA4435) or (foaB [PA3013] and faoA [PA3014] and PA4330 and PA4994) or (foaB [PA3013] and faoA [PA3014] and PA4435) and PA5188 or (foaB [PA3013] and faoA [PA3014] and PA4994) and PA5188 or (foaB [PA3013] and PA3426 and PA4435 and PA5188) or (foaB [PA3013] and PA3426 and PA4994 and PA5188) or (foaB [PA3013] and PA4330 and PA4435 and PA5188) or (foaB [PA3013] and PA4330 and PA4994 and PA5188) or (faoA [PA3014] and PA3426 and PA3454 and PA4435) or (faoA [PA3014] and PA3426 and PA3454 and PA4994) or (faoA [PA3014] and PA3454 and PA4330 and PA4435) or (faoA [PA3014] and PA3454 and PA4330 and PA4994) or (faoA [PA3014] and PA3454 and PA4435) and PA5188 or (faoA [PA3014] and PA3454 and PA4994) and PA5188 or (PA3426 and PA3454 and PA4435 and PA5188) or (PA3426 and PA3454 and PA4994 and PA5188) or (PA3454 and PA4330 and PA4435 and PA5188) or (PA3454 and PA4330 and PA4994 and PA5188). PROTEIN_ASSOCIATION: (PA0879 or PA1187 or PA1535 or PA2550 or PA4435 or PA4994 or PA2815) and (PA0744 or PA0745 or PA1021 or PA1240 or PA1629 or PA1737 or PA1748 or PA1821 or PA2767 or PA2841 or FaoA or PA3426 or PA4330) and (PA1737 or FaoA or PA5188) and (PA2940 or FoaB or PA3454)
PROTEIN_CLASS: 2.3.1.16|1.1.1.35|4.2.1.17|1.3.8.7|1.3.99.-
SOURCE: Curation
DGR: null
DGR_ERROR: null
KEGG: null
METACYC: null
BIGG: null
IMO1056: null
KEGG_PATHWAY: null
METACYC_PATHWAY: null
MODELSEED_PATHWAY: null
REFERENCES: null

Subsystem: Fatty acid degradation